One subsystem of SRR9205872.asm1 (Gibbons-Lab/2021_microbiome_course_data), a genome-scale metabolic model of an organism or community that the file does not name: 4 reactions and 3 genes.
The model file names no subsystems; reactions are grouped by the subsystem or pathway that their identifiers have in BiGG, VMH, KEGG or MetaCyc, so a group may be only a fragment of its pathway.

reaction | equation | compartment | EC | gene rule | PMID
3  nucleotidase  guanosine 3  phosphate | Guanosine 3 phosphate + H2O <=> Guanosine + Phosphate | cytosol | 3.1.3.6 | k141_51_3 | -
Deoxycytidine kinase | ATP + Deoxycytidine => ADP + DCMP + H+ | cytosol | 2.7.1.145, 2.7.1.213, 2.7.1.74 | k141_2151_6 | -
Phosphoribosylformylglycinamidine synthase | ATP + N2-Formyl-N1-(5-phospho-D-ribosyl)glycinamide + L-Glutamine + H2O => ADP + 2-(Formamido)-N1-(5-phospho-D-ribosyl)acetamidine + L-Glutamate + 2 H+ + Phosphate | cytosol | 6.3.5.3 | k141_982_36 | -
Uricase | 2 H2O + O2 + Urate => Allantoin + CO2 + Hydrogen peroxide | cytosol | 1.7.3.3 | - | -

Subsystem: Nucleotides and nucleic acids